A KEGG organism pathway
Organism: Salinibacterium sp. UTAS2018 (Prokaryotes > Bacteria > Actinomycetota > Salinibacterium)
Derived from the reference map by orthology, which does not show that the pathway is active here.
Only part of this genome's gene assignments is listed here.

[Genes]
rplK (ESZ53_12060): large subunit ribosomal protein L11 [K02867]
ESZ53_07030: 50S ribosomal protein L13 [K02871]
ESZ53_07165: 50S ribosomal protein L16 [K02878]
ESZ53_07125: 50S ribosomal protein L18 [K02881]
rplU (ESZ53_04030): large subunit ribosomal protein L21 [K02888]
ESZ53_13110: 50S ribosomal protein L25/general stress protein Ctc [K02897]
rpmB (ESZ53_09390): large subunit ribosomal protein L28 [K02902]
ESZ53_07115: 50S ribosomal protein L30 [K02907]
rpmF (ESZ53_05020): large subunit ribosomal protein L32 [K02911]
rpmG (ESZ53_09385): large subunit ribosomal protein L33 [K02913]
rpsR (ESZ53_09510): small subunit ribosomal protein S18 [K02963]
rpsB (ESZ53_04825): small subunit ribosomal protein S2 [K02967]
ESZ53_03035: 30S ribosomal protein S4 [K02986]

Name of this pathway: Ribosome - Salinibacterium sp. UTAS2018
KEGG pathway sala03010
Class: Genetic Information Processing > Translation
